A KEGG organism pathway
Organism: Mannheimia varigena USDA-ARS-USMARC-1296 (Prokaryotes > Bacteria > other Gammaproteobacteria > Mannheimia)
Genes are placed on KEGG's reference pathway by orthology. The organism may not use every step.

## Reactions
* L-Glutamate => L-Glutamyl 5-phosphate. ATP + L-Glutamate <=> ADP + L-Glutamyl 5-phosphate (R00239, EC 2.7.2.11). Catalysed by glutamate 5-kinase: X808_7950.
* L-Glutamyl 5-phosphate => L-Glutamate 5-semialdehyde. L-Glutamate 5-semialdehyde + Orthophosphate + NADP+ <=> L-Glutamyl 5-phosphate + NADPH + H+ (R03313, EC 1.2.1.41). Catalysed by glutamate-5-semialdehyde dehydrogenase: X808_19040.

This pathway is Carbapenem biosynthesis - Mannheimia varigena USDA-ARS-USMARC-1296.
KEGG pathway mvi00332
Class: Metabolism > Biosynthesis of other secondary metabolites
